One subsystem of 2016_01_18_meoh_models (marichards/methanococcus), a genome-scale metabolic model of an organism or community that the file does not name: 10 reactions and 1 gene.

1. FACOAL150(ISO), EC 6.2.1.3
   H+ + CoA + ATP + fa3 => PPi + AMP + fa3coa  (cytosol)
   Genes: mmp0566

2. FACOAL160(ISO), EC 6.2.1.3
   H+ + CoA + ATP + fa6 => PPi + AMP + fa6coa  (cytosol)
   Genes: mmp0566

3. FACOAL170(ISO), EC 6.2.1.3
   H+ + CoA + ATP + fa11 => PPi + AMP + fa11coa  (cytosol)
   Genes: mmp0566

4. fatty-acid--CoA ligase (octadecanoate), EC 6.2.1.3
   H+ + CoA + ATP + ocdca => PPi + AMP + strcoa  (cytosol)
   Genes: mmp0566

5. FACOAL140(ISO), EC 6.2.1.3
   H+ + CoA + ATP + fa1 => PPi + AMP + fa1coa  (cytosol)
   Genes: mmp0566

6. FACOAL150(anteiso), EC 6.2.1.3
   H+ + CoA + ATP + fa4 => PPi + AMP + fa4coa  (cytosol)
   Genes: mmp0566

7. FACOAL170(anteiso), EC 6.2.1.3
   H+ + CoA + ATP + fa12 => PPi + AMP + fa12coa  (cytosol)
   Genes: mmp0566

8. fatty-acid--CoA ligase (tetradecanoate), EC 6.2.1.3
   H+ + CoA + ATP + Myristic acid => PPi + AMP + Myristoyl-CoA  (cytosol)
   Genes: mmp0566

9. fatty-acid--CoA ligase (octadecenoate), EC 6.2.1.3
   H+ + CoA + ATP + octadecenoate => PPi + AMP + Octadecenoyl-CoA  (cytosol)
   Genes: mmp0566

10. fatty-acid--CoA ligase (hexadecenoate), peroxisomal, EC 6.2.1.3
   H+ + CoA + ATP + hexadecenoate => PPi + AMP + Hexadecenoyl-CoA  (cytosol)
   Genes: mmp0566

Subsystem: Unsaturated Fatty Acid Biosynthesis; Biotin Biosynthesis